# Chloroalkane and chloroalkene degradation - Pseudomonas sp. Os17
KEGG pathway psos00625
Organism: Pseudomonas sp. Os17 (Prokaryotes > Bacteria > other Gammaproteobacteria > Pseudomonas)
Projected from a reference pathway through KEGG orthologs, so not all of it need apply to this organism.
Class: Metabolism > Xenobiotics biodegradation and metabolism

[Reactions]
- Formaldehyde => Formate. Formaldehyde + NAD+ + H2O <=> Formate + NADH + H+ (R00604, EC 1.2.1.46). Catalysed by glutathione-independent formaldehyde dehydrogenase: POS17_5657.
- 2-Chloroethanol => Chloroacetaldehyde. 2-Chloroethanol + 2 Ferricytochrome c <=> Chloroacetaldehyde + 2 Ferrocytochrome c + 2 H+ (R05285, EC 1.1.2.8). Catalysed by alcohol dehydrogenase (cytochrome c): pedE (POS17_2165), pedH (POS17_2170).
- Chloroacetaldehyde => Chloroacetic acid. Chloroacetaldehyde + NAD+ + H2O <=> Chloroacetic acid + NADH + H+ (R05286, EC 1.2.1.3). Catalysed by aldehyde dehydrogenase (NAD+): xylC (POS17_3603), POS17_3802.
- Chloroacetic acid => Glycolate. Chloroacetic acid + H2O <=> Glycolate + Hydrochloric acid (R05287, EC 3.8.1.2). Catalysed by 2-haloacid dehalogenase: POS17_2097.
- trans-3-Chloro-2-propene-1-ol => trans-3-Chloroallyl aldehyde. trans-3-Chloro-2-propene-1-ol + NAD+ <=> trans-3-Chloroallyl aldehyde + NADH + H+ (R05233, EC 1.1.1.1). Catalysed by S-(hydroxymethyl)glutathione dehydrogenase / alcohol dehydrogenase: POS17_1205; alcohol dehydrogenase, propanol-preferring: POS17_3712; alcohol dehydrogenase: POS17_1420.
- trans-3-Chloroallyl aldehyde => trans-3-Chloroacrylic acid. trans-3-Chloroallyl aldehyde + H2O <=> trans-3-Chloroacrylic acid + 2 H+ (R05237, EC 1.2.1.3). Catalysed by aldehyde dehydrogenase (NAD+): xylC, POS17_3802.
- cis-3-Chloro-2-propene-1-ol => cis-3-Chloroallyl aldehyde. cis-3-Chloro-2-propene-1-ol + NAD+ <=> cis-3-Chloroallyl aldehyde + NADH + H+ (R05234, EC 1.1.1.1). Catalysed by S-(hydroxymethyl)glutathione dehydrogenase / alcohol dehydrogenase: POS17_1205; alcohol dehydrogenase, propanol-preferring: POS17_3712; alcohol dehydrogenase: POS17_1420.
- cis-3-Chloroallyl aldehyde => cis-3-Chloroacrylic acid. cis-3-Chloroallyl aldehyde + H2O <=> cis-3-Chloroacrylic acid + 2 H+ (R05238, EC 1.2.1.3). Catalysed by aldehyde dehydrogenase (NAD+): xylC, POS17_3802.
